Oxford Tomato Core Model (cropsinsilico/ODE_FBA_Photosynthesis2021): GDP-mannose biosynthesis I
Organism: an organism or community that the file does not name
4 reactions.

reaction | equation | compartment | EC | gene rule | PMID
2.7.7.13-RXN:Mannose-1-phosphate guanylyltransferase | 0.65 GTP + MANNOSE-1P + 0.35 aGTP + H+ => GDP-MANNOSE + 0.35 aPPI + 0.65 PPi | cytoplasm | 2.7.7.13 | - | -
PGLUCISOM-RXN:Glucose-6-phosphate isomerase | GLC-6-P <=> FRUCTOSE-6P | cytoplasm | 5.3.1.9 | - | -
MANNPISOM-RXN:Mannose-6-phosphate isomerase | FRUCTOSE-6P <=> MANNOSE-6P | cytoplasm | 5.3.1.8 | - | -
PGLUCISOM-RXN:Glucose-6-phosphate isomerase | GLC-6-P <=> FRUCTOSE-6P | plastid | 5.3.1.9 | - | -